Cardiolipin Biosynthesis CL(16:0/16:1(11Z)/16:1(9Z)/18:1(11Z)) (PW012479)

Organism: Saccharomyces cerevisiae S288C
Source: YMDB

Proteins:
Probable 1-acyl-sn-glycerol-3-phosphate acyltransferase (SLC1, YDL052C, P33333); Glycerol-3-phosphate O-acyltransferase 1 (GPT1, YBL011W, P32784); Glycerol-3-phosphate O-acyltransferase 2 (GPT2, YKR067W, P36148); Lysophospholipid acyltransferase (ALE1, YOR175C, Q08548); CDP-diacylglycerol--glycerol-3-phosphate 3-phosphatidyltransferase (PGS1, YCL004W, P25578); Phosphatidate cytidylyltransferase (CDS1, YBR029C, P38221); Cardiolipin synthase (CRD1, YDL142C, Q07560); Lipase 5 (TGL5, YOR081C, Q12043); Lipase 4 (TGL4, YKR089C, P36165); Phosphatidylglycerophosphatase GEP4, mitochondrial (GEP4, YHR100C, P38812); Taz1p (N1NWI7); Cld1p (N1P9W4); Mitochondrial distribution and morphology protein 35 (MDM35, YKL053C-A, O60200); Mitochondrial distribution and morphology protein 10 (MDM10, YAL010C, P18409); Maintenance of mitochondrial morphology protein 1 (MMM1, YLL006W, P41800); Mitochondrial distribution and morphology protein 34 (MDM34, YGL219C, P53083); Phosphatidate cytidylyltransferase, mitochondrial (TAM41, YGR046W, P53230); Protein UPS1, mitochondrial (UPS1, YLR193C, Q05776); Lysophosphatidic acid:oleoyl-CoA acyltransferase 1 (LOA1, YPR139C, Q06508); Mitochondrial distribution and morphology protein 12 (MDM12, YOL009C, Q92328)

Metabolites:
Coenzyme A; Glycerol 3-phosphate; Pyrophosphate; LPA(16:0/0:0); Cytidine triphosphate; Palmityl-CoA; Dihydroxyacetone phosphate; Cytidine monophosphate; NADPH; NADP; hexadec-2-enoyl-CoA; palmitoyl-CoA; hydron; water; phosphate; PA(16:0/16:1(9Z)); CL(16:0/16:1(11Z)/16:1(9Z)/18:1(11Z)); 1-MLCL(0:0/16:0/16:0/16:0); 2-MLCL(16:0/16:0/16:0/0:0); CDP-DG(16:0/16:1(11Z)); CDP-DG(16:1(9Z)/18:1(11Z)); PA(16:0/16:1(11Z)); PGP(16:0/16:1(11Z)); PG(16:0/16:1(11Z)); Glycerone phosphate

Reactions of these enzymes among the pathway's metabolites:
1. PA(16:0/16:1(11Z)) + Hydrogen Ion + Cytidine triphosphate => Pyrophosphate + CDP-DG(16:0/16:1(11Z)); enzyme: Phosphatidate cytidylyltransferase (CDS1), Phosphatidate cytidylyltransferase, mitochondrial (TAM41)
2. CDP-DG(16:0/16:1(11Z)) + Glycerol 3-phosphate => PGP(16:0/16:1(11Z)) + Hydrogen Ion + Cytidine monophosphate; enzyme: CDP-diacylglycerol--glycerol-3-phosphate 3-phosphatidyltransferase (PGS1)
3. PGP(16:0/16:1(11Z)) + Water => Phosphate + PG(16:0/16:1(11Z)); enzyme: Phosphatidylglycerophosphatase GEP4, mitochondrial (GEP4)
4. PG(16:0/16:1(11Z)) + CDP-DG(16:1(9Z)/18:1(11Z)) => Cytidine monophosphate + Hydrogen Ion + CL(16:0/16:1(11Z)/16:1(9Z)/18:1(11Z)); enzyme: Cardiolipin synthase (CRD1)
5. CL(16:0/16:1(11Z)/16:1(9Z)/18:1(11Z)) => 1-MLCL(0:0/16:0/16:0/16:0); enzyme: Cld1p (N1P9W4)
6. 2-MLCL(16:0/16:0/16:0/0:0) => CL(16:0/16:1(11Z)/16:1(9Z)/18:1(11Z)); enzyme: Taz1p (N1NWI7)